halo_metacycmodel_80 (Halo-GEM): sucrose degradation III (sucrose invertase)
Organism: an organism that the file does not name
3 reactions and 4 genes.

- ATP + D-Glucose => ADP + D-glucose-6-phosphate + H+ in the system. glucokinase;alpha-D-glucopyranose 6-kinase;ATP:D-glucose 6-phosphotransferase;hexokinase (EC 2.7.1.1, 2.7.1.2), encoded by g3433.
- D-glucose-6-phosphate <=> beta-D-fructofuranose 6-phosphate in the system. phosphohexose isomerase;phosphoglucose isomerase;glucose-6-phosphate isomerase;Glucose-6-phosphate isomerase;glucose 6-phosphate isomerase (EC 5.3.1.9), encoded by g0457 or g3393.
- ATP + beta-D-fructofuranose => ADP + beta-D-fructofuranose 6-phosphate + H+ in the system. fructokinase;ATP:D-fructose 6-phosphotransferase;manno(fructo)kinase (EC 2.7.1.4), encoded by g3431.